Glycerophospholipid metabolism in an organism or community that the file does not name
Subsystem of bg11-EX_photon_e478.046-control_2h_30Context_Model (extrevaro/e-merlin), a genome-scale metabolic model of an organism or community that the file does not name. It holds 25 reactions and 7 genes.
The model file names no subsystems; reactions are grouped by the subsystem or pathway that their identifiers have in BiGG, VMH, KEGG or MetaCyc, so a group may be only a fragment of its pathway.

- H+ + NADH + Dihydroxyacetone phosphate <=> NAD+ + Glycerol 3-phosphate in the cytosol. Glycerol 3 phosphate dehydrogenase  NAD (EC 1.1.1.8, 1.1.1.94), encoded by SGL_RS04330.
- Palmitoyl-ACP (n-C16:0ACP) + Glycerol 3-phosphate => Acyl carrier protein + 1-hexadecanoyl-sn-glycerol 3-phosphate in the cytosol. Glycerol-3-phosphate acyltransferase (C16:0) (EC 2.3.1.15), encoded by SGL_RS04070 or SGL_RS09225.
- Palmitoyl-ACP (n-C16:0ACP) + 1-hexadecanoyl-sn-glycerol 3-phosphate => Acyl carrier protein + 1,2-dihexadecanoyl-sn-glycerol 3-phosphate in the cytosol. 1-hexadecanoyl-sn-glycerol 3-phosphate O-acyltransferase (n-C16:0) (EC 2.3.1.51), encoded by SGL_RS12400.
- H+ + 1,2-dihexadecanoyl-sn-glycerol 3-phosphate + CTP C9H12N3O14P3 => Diphosphate + CDP-1,2-dihexadecanoylglycerol in the cytosol. CDP-diacylglycerol synthetase (n-C16:0) (EC 2.7.7.41), encoded by SGL_RS07110.
- CDP-1,2-dihexadecanoylglycerol + Glycerol 3-phosphate => H+ + CMP C9H12N3O8P + Phosphatidylglycerophosphate (dihexadecanoyl, n-C16:0) in the cytosol. Phosphatidylglycerol synthase (n-C16:0) (EC 2.7.8.5), encoded by SGL_RS11680.
- H2O + Phosphatidylglycerophosphate (dihexadecanoyl, n-C16:0) => Phosphate + Phosphatidylglycerol (dihexadecanoyl, n-C16:0) in the cytosol. Phosphatidylglycerol phosphate phosphatase (n-C16:0) (EC 3.1.3.27), no gene assigned.
- H2O + 1,2-dihexadecanoyl-sn-glycerol 3-phosphate => Phosphate + 1,2-Diacyl-sn-glycerol (dihexadecanoyl, n-C16:0) in the cytosol. Phosphatidate phosphatase (n-C16:0) (EC 3.1.3.4), encoded by SGL_RS14980.
- Cis-hexadec-9-enoyl-[acyl-carrier protein] (n-C16:1) + Glycerol 3-phosphate => Acyl carrier protein + 1-hexadec-9-enoyl-sn-glycerol 3-phosphate in the cytosol. Glycerol-3-phosphate acyltransferase (C16:1) (EC 2.3.1.15), encoded by SGL_RS04070 or SGL_RS09225.
- Cis-hexadec-9-enoyl-[acyl-carrier protein] (n-C16:1) + 1-hexadec-9-enoyl-sn-glycerol 3-phosphate => Acyl carrier protein + 1,2-dihexadec-9-enoyl-sn-glycerol 3-phosphate in the cytosol. 1-hexadec-7-enoyl-sn-glycerol 3-phosphate O-acyltransferase (n-C16:1) (EC 2.3.1.51), encoded by SGL_RS12400.
- H+ + 1,2-dihexadec-9-enoyl-sn-glycerol 3-phosphate + CTP C9H12N3O14P3 => Diphosphate + CDP-1,2-dihexadec-9-enoylglycerol in the cytosol. CDP-diacylglycerol synthetase (n-C16:1) (EC 2.7.7.41), encoded by SGL_RS07110.
- CDP-1,2-dihexadec-9-enoylglycerol + Glycerol 3-phosphate => H+ + CMP C9H12N3O8P + Phosphatidylglycerophosphate (dihexadec-9-enoyl, n-C16:1) in the cytosol. Phosphatidylglycerol synthase (n-C16:1) (EC 2.7.8.5), encoded by SGL_RS11680.
- H2O + Phosphatidylglycerophosphate (dihexadec-9-enoyl, n-C16:1) => Phosphate + Phosphatidylglycerol (dihexadec-9-enoyl, n-C16:1) in the cytosol. Phosphatidylglycerol phosphate phosphatase (n-C16:1) (EC 3.1.3.27), no gene assigned.
- H2O + 1,2-dihexadec-9-enoyl-sn-glycerol 3-phosphate => Phosphate + 1,2-Diacyl-sn-glycerol (dihexadec-9-enoyl, n-C16:1) in the cytosol. Phosphatidate phosphatase (n-C16:1), encoded by SGL_RS14980.
- Octadecanoyl-ACP (n-C18:0ACP) + Glycerol 3-phosphate => Acyl carrier protein + 1-octadecanoyl-sn-glycerol 3-phosphate in the cytosol. Glycerol-3-phosphate acyltransferase (C18:0) (EC 2.3.1.15), encoded by SGL_RS04070 or SGL_RS09225.
- 1-octadecanoyl-sn-glycerol 3-phosphate + Octadecanoyl-ACP (n-C18:0ACP) => Acyl carrier protein + 1,2-dioctadecanoyl-sn-glycerol 3-phosphate in the cytosol. 1-octadecanoyl-sn-glycerol 3-phosphate O-acyltransferase (n-C18:0) (EC 2.3.1.51), encoded by SGL_RS12400.
- H+ + 1,2-dioctadecanoyl-sn-glycerol 3-phosphate + CTP C9H12N3O14P3 => Diphosphate + CDP-1,2-dioctadecanoylglycerol in the cytosol. CDP-diacylglycerol synthetase (n-C18:0) (EC 2.7.7.41), encoded by SGL_RS07110.
- CDP-1,2-dioctadecanoylglycerol + Glycerol 3-phosphate => H+ + CMP C9H12N3O8P + Phosphatidylglycerophosphate (dioctadecanoyl, n-C18:0) in the cytosol. Phosphatidylglycerol synthase (n-C18:0) (EC 2.7.8.5), encoded by SGL_RS11680.
- H2O + Phosphatidylglycerophosphate (dioctadecanoyl, n-C18:0) => Phosphate + Phosphatidylglycerol (dioctadecanoyl, n-C18:0) in the cytosol. Phosphatidylglycerol phosphate phosphatase (n-C18:0) (EC 3.1.3.27), no gene assigned.
- H2O + 1,2-dioctadecanoyl-sn-glycerol 3-phosphate => Phosphate + 1,2-Diacyl-sn-glycerol (dioctadecanoyl, n-C18:0) in the cytosol. Phosphatidate phosphatase (n-C18:0), encoded by SGL_RS14980.
- Cis-octadec-11-enoyl-[acyl-carrier protein] (n-C18:1) + Glycerol 3-phosphate => Acyl carrier protein + 1-octadec-11-enoyl-sn-glycerol 3-phosphate in the cytosol. Glycerol-3-phosphate acyltransferase (C18:1) (EC 2.3.1.15), encoded by SGL_RS04070 or SGL_RS09225.
- 1-octadec-11-enoyl-sn-glycerol 3-phosphate + Cis-octadec-11-enoyl-[acyl-carrier protein] (n-C18:1) => Acyl carrier protein + 1,2-dioctadec-11-enoyl-sn-glycerol 3-phosphate in the cytosol. 1-octadec-7-enoyl-sn-glycerol 3-phosphate O-acyltransferase (n-C18:1) (EC 2.3.1.51), encoded by SGL_RS12400.
- H+ + 1,2-dioctadec-11-enoyl-sn-glycerol 3-phosphate + CTP C9H12N3O14P3 => Diphosphate + CDP-1,2-dioctadec-11-enoylglycerol in the cytosol. CDP-diacylglycerol synthetase (n-C18:1) (EC 2.7.7.41), encoded by SGL_RS07110.
- CDP-1,2-dioctadec-11-enoylglycerol + Glycerol 3-phosphate => H+ + CMP C9H12N3O8P + Phosphatidylglycerophosphate (dioctadec-11-enoyl, n-C18:1) in the cytosol. Phosphatidylglycerol synthase (n-C18:1) (EC 2.7.8.5), encoded by SGL_RS11680.
- H2O + Phosphatidylglycerophosphate (dioctadec-11-enoyl, n-C18:1) => Phosphate + Phosphatidylglycerol (dioctadec-11-enoyl, n-C18:1) in the cytosol. Phosphatidylglycerol phosphate phosphatase (n-C18:1) (EC 3.1.3.27), no gene assigned.
- H2O + 1,2-dioctadec-11-enoyl-sn-glycerol 3-phosphate => Phosphate + 1,2-Diacyl-sn-glycerol (dioctadec-11-enoyl, n-C18:1) in the cytosol. Phosphatidate phosphatase (n-C18:1), encoded by SGL_RS14980.